A KEGG organism pathway
Organism: Limosilactobacillus reuteri I5007 (Prokaryotes > Bacteria > Bacilli > Limosilactobacillus)
Genes are placed on KEGG's reference pathway by orthology. The organism may not use every step.

Interactions and regulation (reference wiring, genes placed by orthology)
Key: -> activation, -| inhibition, => induced expression, =| repressed expression, --- binding, -+- dissociation, ..> indirect effect, -/- lost interaction, ... state change.
LRI_0951 [moaD] --- LRI_0964 [moeB]
LRI_0951 [moaD] -> LRI_0950 [MOCS2B]
LRI_1307 [iscS]/LRI_1415 [iscS] -> LRI_0964 [moeB]

Genes
LRI_1307: cysteine desulfurase [K04487; EC 2.8.1.7]
LRI_1415: cysteine desulfurase [K04487; EC 2.8.1.7]
mnmA (LRI_1305): tRNA-specific 2-thiouridylase MnmA [K00566; EC 2.8.1.13]
LRI_0950: molybdenum cofactor biosynthesis protein E [K03635; EC 2.8.1.12]
LRI_1807: molybdenum cofactor biosynthesis protein [K03639; EC 4.1.99.22]
LRI_0951: thiamine S protein [K03636]
LRI_0964: molybdopterin biosynthesis protein MoeB [K21029; EC 2.7.7.80]
LRI_1805: molybdenum cofactor biosynthesis protein [K03637; EC 4.6.1.17]

This pathway is Sulfur relay system - Limosilactobacillus reuteri I5007.
KEGG pathway lrt04122
Class: Genetic Information Processing > Folding, sorting and degradation

Ubiquitin and ubiquitin-like proteins (Ubls) are signalling messengers that control many cellular functions, such as cell proliferation, apoptosis, and DNA repair. It is suggested that Ub-protein modification evolved from prokaryotic sulfurtransfer systems. Molybdenum cofactor (Moco) and thiamin are sulfur-containing cofactors whose biosynthesis includes a key sulfur transfer step that uses unique sulfur carrier proteins, MoaD and ThiS. Ubiquitin, MoaD, and ThiS are all structurally related proteins whose C-termini are activated through adenylation by homologous E1-like enzymes. s2T biosynthesis may share similar chemistry with Moco and thiamin synthesis. In Saccharomyces cerevisiae, Urm1 and Uba4 function as part of a ubl protein conjugation system, though they have sequence homology to bacterial sulfur-transfer enzymes and the ability to function in sulfur transfer.
